Model Exported from COBRA Toolbox (WalhoutLab/eFPA): Collagen biosynthesis
Organism: an organism or community that the file does not name
9 reactions and 20 genes.

1. RCC0170
   2.324 H2O + 0.324 ATP + 0.022921 L-Tyrosyl-tRNA(Tyr) + 0.017249 L-Methionyl-tRNA (Met) + 0.051072 L-Seryl-tRNA(Ser) + 0.049284 L-Aspartyl-tRNA(Asp) + 0.195952 Glycyl-tRNA(Gly) + 0.167533 L-Prolyl-tRNA(Pro) + 0.027047 L-Cysteinyl-tRNA(Cys) + 0.049537 L-Glutamyl-tRNA(Glu) + 0.046288 L-Glutaminyl-tRNA(Gln) + 0.033015 L-Asparaginyl-tRNA(Asn) + 0.048116 L-Arginyl-tRNA(Arg) + 0.004785 L-Tryptophanyl-tRNA(Trp) + 0.017276 L-Phenylalanyl-tRNA(Phe) + 0.014203 L-Histidyl-tRNA(His) + 0.042924 L-Threonyl-tRNA(Thr) + 0.033232 L-Leucyl-tRNA(Leu) + 0.027694 L-Isoleucyl-tRNA(Ile) + 0.036365 L-Lysine-tRNA (Lys) + 0.072072 L-Alanyl-tRNA(Ala) + 0.043435 L-Valyl-tRNA(Val) + 2 GTP → 3.324 H+ + 0.324 ADP + 2.324 Phosphate + 0.022921 tRNA(Tyr) + 0.017249 tRNA(Met) + 0.051072 tRNA(Ser) + 0.049284 tRNA(Asp) + 0.195952 tRNA(Gly) + 0.167533 tRNA(Pro) + 0.027047 tRNA(Cys) + 0.049537 tRNA (Glu) + 0.046288 tRNA(Gln) + 0.033015 tRNA(Asn) + 0.048116 tRNA(Arg) + 0.004785 tRNA(Trp) + 0.017276 tRNA(Phe) + 0.014203 tRNA(His) + 0.042924 tRNA(Thr) + 0.033232 tRNA(Leu) + 0.027694 tRNA(Ile) + 0.036365 tRNA(Lys) + 0.072072 tRNA(Ala) + 0.043435 tRNA(Val) + 2 GDP + 0.006239 Procollagen L-lysine (to be modified) + 0.072079 Procollagen L-proline (to be modified) + 0.921682 Procollagen (unmodified portion)  (cytoplasm)
   Genes: NA

2. RCC0171
   0.006239 Procollagen 5-hydroxy-L-lysine + 0.072079 Procollagen trans-4-hydroxy-L-proline + 0.921682 Procollagen (unmodified portion) → Procollagen (modified protein)  (cytoplasm)
   Genes: NA

3. RCC0172, EC 5.3.4.1
   Procollagen (modified protein) → Procollagen (with di-Sulfide bridges for registration)  (cytoplasm)
   Genes: pdi-1 or pdi-2 or pdi-3 or pdi-6 or C14B9.2 or M04D5.1 or Y49E10.4 or ZK973.11

4. RCC0173
   3 Procollagen (with di-Sulfide bridges for registration) → Procollagen (trimerized)  (cytoplasm)
   Genes: TBD

5. RCC0174
   Procollagen (trimerized) → 0.99814 Tropocollagen + 0.00186 Tropocollagen L-tyrosine (to be cross-linked)  (cytoplasm)
   Genes: dpy-31 and bli-4

6. RCC0176
   0.99814 Tropocollagen + 0.00186 Tropocollagen L-tyrosine (cross-linked) → Collagen  (cytoplasm)
   Genes: NA

7. RCC0175, EC 1.6.3.1, 1.11.1.7
   H+ + O2 + Nicotinamide adenine dinucleotide phosphate - reduced + 2 Tropocollagen L-tyrosine (to be cross-linked) → 2 H2O + Nicotinamide adenine dinucleotide phosphate + 2 Tropocollagen L-tyrosine (cross-linked)  (cytoplasm)
   Genes: bli-3

8. RC03376, EC 1.14.11.4
   2-Oxoglutarate + O2 + Procollagen L-lysine (to be modified) ⇌ CO2 + Succinate + Procollagen 5-hydroxy-L-lysine  (cytoplasm)
   Genes: let-268

9. RC03219, EC 1.14.11.2
   2-Oxoglutarate + O2 + Procollagen L-proline (to be modified) → CO2 + Succinate + Procollagen trans-4-hydroxy-L-proline  (cytoplasm)
   Genes: C14E2.4 or Y43F8B.19 or dpy-18 or phy-2 or phy-3 or phy-4

Genes: let-268, C14E2.4, Y43F8B.19, dpy-18, phy-2, phy-3, phy-4, NA, pdi-1, pdi-2, pdi-3, pdi-6, C14B9.2, M04D5.1, Y49E10.4, ZK973.11, TBD, dpy-31, bli-4, bli-3